Cardiolipin Biosynthesis CL(i-12:0/i-13:0/i-18:0/a-21:0)[rac] (SMP0382396)

Organism: Homo sapiens
Category: Metabolite Pathway / Metabolic

Summary
Cardiolipin (CL) is an important component of the inner mitochondrial membrane where it constitutes about 20% of the total lipid composition. It is essential for the optimal function of numerous enzymes that are involved in mitochondrial energy metabolism (Wikipedia). Cardiolipin biosynthesis occurs mainly in the mitochondria, but there also exists an alternative synthesis route for CDP-diacylglycerol that takes place in the endoplasmic reticulum. This second route may supplement this pathway. All membrane-localized enzymes are coloured dark green in the image. First, dihydroxyacetone phosphate (or glycerone phosphate) from glycolysis is used by the cytosolic enzyme glycerol-3-phosphate dehydrogenase [NAD(+)] to synthesize sn-glycerol 3-phosphate. Second, the mitochondrial outer membrane enzyme glycerol-3-phosphate acyltransferase esterifies an acyl-group to the sn-1 position of sn-glycerol 3-phosphate to form 1-acyl-sn-glycerol 3-phosphate (lysophosphatidic acid or LPA). Third, the enzyme 1-acyl-sn-glycerol-3-phosphate acyltransferase converts LPA into phosphatidic acid (PA or 1,2-diacyl-sn-glycerol 3-phosphate) by esterifying an acyl-group to the sn-2 position of the glycerol backbone. PA is then transferred to the inner mitochondrial membrane to continue cardiolipin synthesis. Fourth, magnesium-dependent phosphatidate cytidylyltransferase catalyzes the conversion of PA into CDP-diacylglycerol. Fifth, CDP-diacylglycerol--glycerol-3-phosphate 3-phosphatidyltransferase synthesizes phosphatidylglycerophosphate (PGP). Sixth, phosphatidylglycerophosphatase and protein-tyrosine phosphatase dephosphorylates PGP to form phosphatidylglycerol (PG). Last, cardiolipin synthase catalyzes the synthesis of cardiolipin by transferring a phosphatidyl group from a second CDP-diacylglycerol to PG. It requires a divalent metal cation cofactor.

Reactions among these elements
1. Dihydroxyacetone phosphate + NADH => Glycerol 3-phosphate + NAD; catalysed by Glycerol-3-phosphate dehydrogenase [NAD(+)], cytoplasmic (GPD1)
2. Isododecanoyl-CoA + Glycerol 3-phosphate => Coenzyme A + LysoPA(i-12:0/0:0); catalysed by Glycerol-3-phosphate acyltransferase (GPAM)
3. LysoPA(i-12:0/0:0) + Isotridecanoyl-CoA => PA(i-12:0/i-13:0) + Coenzyme A; catalysed by 1-Acyl-sn-glycerol-3-phosphate acyltransferase epsilon (AGPAT5)
4. Cytidine triphosphate + PA(i-12:0/i-13:0) => Pyrophosphate + CDP-DG(i-12:0/i-13:0); catalysed by Phosphatidate cytidylyltransferase 2 (CDS2)
5. CDP-DG(i-12:0/i-13:0) + Glycerol 3-phosphate => PGP(i-12:0/i-13:0) + Cytidine monophosphate; catalysed by CDP-diacylglycerol--glycerol-3-phosphate 3-phosphatidyltransferase, mitochondrial (PGS1)

Proteins
Glycerol-3-phosphate dehydrogenase [NAD(+)], cytoplasmic (GPD1, P21695); 1-Acyl-sn-glycerol-3-phosphate acyltransferase epsilon (AGPAT5, Q9NUQ2); Phosphatidate cytidylyltransferase 2 (CDS2, O95674); CDP-diacylglycerol--glycerol-3-phosphate 3-phosphatidyltransferase, mitochondrial (PGS1, Q32NB8); Phosphatidylglycerophosphatase and protein-tyrosine phosphatase 1 (PTPMT1, Q8WUK0); Cardiolipin synthase (CRLS1, Q9UJA2); Glycerol-3-phosphate acyltransferase

Genes in the diagram
GPAM

Metabolites
CDP-DG(i-12:0/i-13:0); CDP-DG(i-18:0/a-21:0); Coenzyme A; Cytidine monophosphate; Cytidine triphosphate; Dihydroxyacetone phosphate; Glycerol 3-phosphate; Hydrogen Ion; Isododecanoyl-CoA; Isotridecanoyl-CoA; LysoPA(i-12:0/0:0); NAD; NADH; PA(i-12:0/i-13:0); PG(16:0/16:0); PGP(i-12:0/i-13:0); Phosphate; Pyrophosphate; Water

References
PMID 16678169, PMID 21173190, PMID 22409430, PMID 16460752, PMID 24549054, PMID 7772607, PMID 14702039, PMID 17974005